tRNAchargingpathway in an organism or community that the file does not name
Subsystem of Core_model_1_0_0_alpha (Subasree514/Flux_Simulations), a genome-scale metabolic model of an organism or community that the file does not name. It holds 19 reactions.

1. ALANINE--TRNA-LIGASE-RXN:Alanine--tRNA ligase (ALANINE_TRNA_LIGASE_RXN_c), EC 6.1.1.7
   ATP + H+ + L-ALPHA-ALANINE + ALA_tRNAs → Charged ALA tRNAs + PPi + AMP  (cytoplasm)

2. ARGININE--TRNA-LIGASE-RXN:Arginine--tRNA ligase (ARGININE_TRNA_LIGASE_RXN_c), EC 6.1.1.19
   H+ + ARG_tRNAs + ATP + L-Arginine → Charged ARG tRNAs + PPi + AMP  (cytoplasm)

3. ASPARAGINE--TRNA-LIGASE-RXN:Asparagine--tRNA ligase (ASPARAGINE_TRNA_LIGASE_RXN_c), EC 6.1.1.22
   L-Asparagine + H+ + ATP + ASN_tRNAs → AMP + PPi + Charged ASN tRNAs  (cytoplasm)

4. ASPARTATE--TRNA-LIGASE-RXN:Aspartate--tRNA ligase (ASPARTATE_TRNA_LIGASE_RXN_c), EC 6.1.1.12
   ATP + H+ + ASP_tRNAs + L-ASPARTATE → PPi + Charged ASP tRNAs + AMP  (cytoplasm)

5. CYSTEINE--TRNA-LIGASE-RXN:Cysteine--tRNA ligase (CYSTEINE__TRNA_LIGASE_RXN_c), EC 6.1.1.4
   ATP [cytoplasm] + Charged CYS tRNAs [cytoplasm] + L-Cysteine [cytoplasm] + H+ [plastid] → PPi [cytoplasm] + AMP [cytoplasm] + Charged CYS tRNAs [cytoplasm]

6. GLUTAMINE--TRNA-LIGASE-RXN:Glutamine--tRNA ligase (GLUTAMINE_TRNA_LIGASE_RXN_c), EC 6.1.1.18
   L-Glutamine + H+ + ATP + GLN_tRNAs → PPi + Charged GLN tRNAs + AMP  (cytoplasm)

7. GLYCINE--TRNA-LIGASE-RXN:Glycine--tRNA ligase (GLYCINE_TRNA_LIGASE_RXN_c), EC 6.1.1.14
   ATP + GLY_tRNAs + Glycine + H+ → Charged GLY tRNAs + PPi + AMP  (cytoplasm)

8. HISTIDINE--TRNA-LIGASE-RXN:Histidine--tRNA ligase (HISTIDINE_TRNA_LIGASE_RXN_c), EC 6.1.1.21
   H+ + L-Histidine + ATP + HIS_tRNAs → AMP + Charged HIS tRNAs + PPi  (cytoplasm)

9. ISOLEUCINE--TRNA-LIGASE-RXN:Isoleucine--tRNA ligase (ISOLEUCINE_TRNA_LIGASE_RXN_c), EC 6.1.1.5
   ATP + ILE_tRNAs + H+ + L-Isoleucine → Charged ILE tRNAs + PPi + AMP  (cytoplasm)

10. LEUCINE--TRNA-LIGASE-RXN:Leucine--tRNA ligase (LEUCINE_TRNA_LIGASE_RXN_c), EC 6.1.1.4
   H+ + L-Leucine + ATP + LEU_tRNAs → Charged LEU tRNAs + PPi + AMP  (cytoplasm)

11. LYSINE--TRNA-LIGASE-RXN:Lysine--tRNA ligase (LYSINE_TRNA_LIGASE_RXN_c), EC 6.1.1.6
   H+ + ATP + LYS_tRNAs + L-Lysine → Charged LYS tRNAs + PPi + AMP  (cytoplasm)

12. METHIONINE--TRNA-LIGASE-RXN:Methionine--tRNA ligase (METHIONINE_TRNA_LIGASE_RXN_c), EC 6.1.1.10
   H+ + L-Methionine + ATP + MET_tRNAs → PPi + Charged MET tRNAs + AMP  (cytoplasm)

13. PHENYLALANINE--TRNA-LIGASE-RXN:Phenylalanine--tRNA ligase (PHENYLALANINE_TRNA_LIGASE_RXN_c), EC 6.1.1.20
   L-Phenylalanine + H+ + ATP + PHE_tRNAs → PPi + Charged PHE tRNAs + AMP  (cytoplasm)

14. PROLINE--TRNA-LIGASE-RXN:Proline--tRNA ligase (PROLINE__TRNA_LIGASE_RXN_c), EC 6.1.1.4
   L-Proline [cytoplasm] + ATP [cytoplasm] + Charged PRO tRNAs [cytoplasm] + H+ [plastid] → AMP [cytoplasm] + Charged PRO tRNAs [cytoplasm] + PPi [cytoplasm]

15. SERINE--TRNA-LIGASE-RXN:Serine--tRNA ligase (SERINE_TRNA_LIGASE_RXN_c), EC 6.1.1.11
   H+ + ATP + L-Serine + SER_tRNAs → Charged SER tRNAs + PPi + AMP  (cytoplasm)

16. THREONINE--TRNA-LIGASE-RXN:Threonine--tRNA ligase (THREONINE_TRNA_LIGASE_RXN_c), EC 6.1.1.3
   H+ + ATP + THR_tRNAs + L-Threonine → Charged THR tRNAs + PPi + AMP  (cytoplasm)

17. TRYTOPHAN--TRNA-LIGASE-RXN:Tryptophan--tRNA ligase (TRYPTOPHAN__TRNA_LIGASE_RXN_c), EC 6.1.1.4
   L-Tryptophan [cytoplasm] + ATP [cytoplasm] + Charged TRP tRNAs [cytoplasm] + H+ [plastid] → Charged TRP tRNAs [cytoplasm] + PPi [cytoplasm] + AMP [cytoplasm]

18. TYROSINE--TRNA-LIGASE-RXN:Tyrosine--tRNA ligase (TYROSINE_TRNA_LIGASE_RXN_c), EC 6.1.1.1
   H+ + L-Tyrosine + TYR_tRNAs + ATP → Charged TYR tRNAs + PPi + AMP  (cytoplasm)

19. VALINE--TRNA-LIGASE-RXN:Valine--tRNA ligase (VALINE_TRNA_LIGASE_RXN_c), EC 6.1.1.9
   H+ + ATP + L-Valine + VAL_tRNAs → Charged VAL tRNAs + AMP + PPi  (cytoplasm)